Cardiolipin Biosynthesis CL(10:0/15:0/20:0/27:1(11Z)) (PW004862)

Organism: Saccharomyces cerevisiae S288C
Source: YMDB

Proteins:
Probable 1-acyl-sn-glycerol-3-phosphate acyltransferase (SLC1, YDL052C, P33333); Glycerol-3-phosphate O-acyltransferase 1 (GPT1, YBL011W, P32784); Glycerol-3-phosphate O-acyltransferase 2 (GPT2, YKR067W, P36148); Lysophospholipid acyltransferase (ALE1, YOR175C, Q08548); CDP-diacylglycerol--glycerol-3-phosphate 3-phosphatidyltransferase (PGS1, YCL004W, P25578); Phosphatidate cytidylyltransferase (CDS1, YBR029C, P38221); Cardiolipin synthase (CRD1, YDL142C, Q07560); Lipase 5 (TGL5, YOR081C, Q12043); Lipase 4 (TGL4, YKR089C, P36165); Phosphatidylglycerophosphatase GEP4, mitochondrial (GEP4, YHR100C, P38812); Taz1p (N1NWI7); Cld1p (N1P9W4); Mitochondrial distribution and morphology protein 35 (MDM35, YKL053C-A, O60200); Mitochondrial distribution and morphology protein 10 (MDM10, YAL010C, P18409); Maintenance of mitochondrial morphology protein 1 (MMM1, YLL006W, P41800); Mitochondrial distribution and morphology protein 34 (MDM34, YGL219C, P53083); Phosphatidate cytidylyltransferase, mitochondrial (TAM41, YGR046W, P53230); Protein UPS1, mitochondrial (UPS1, YLR193C, Q05776); Lysophosphatidic acid:oleoyl-CoA acyltransferase 1 (LOA1, YPR139C, Q06508); Mitochondrial distribution and morphology protein 12 (MDM12, YOL009C, Q92328)

Metabolites:
Coenzyme A; Glycerol 3-phosphate; Pyrophosphate; LPA(16:0/0:0); Cytidine triphosphate; Palmityl-CoA; Dihydroxyacetone phosphate; Cytidine monophosphate; NADPH; NADP; hexadec-2-enoyl-CoA; palmitoyl-CoA; hydron; water; phosphate; PA(16:0/16:1(9Z)); CL(10:0/15:0/20:0/27:1(11Z)); 1-MLCL(0:0/10:0/15:0/20:0); 2-MLCL(10:0/15:0/20:0/0:0); CDP-DG(10:0/15:0); CDP-DG(20:0/27:1(11Z)); PA(10:0/15:0); PGP(16:0/16:0); PG(16:0/16:0); Glycerone phosphate

Reactions of these enzymes among the pathway's metabolites:
1. PA(10:0/15:0) + Hydrogen Ion + Cytidine triphosphate => Pyrophosphate + CDP-DG(10:0/15:0); enzyme: Phosphatidate cytidylyltransferase (CDS1), Phosphatidate cytidylyltransferase, mitochondrial (TAM41)
2. CDP-DG(10:0/15:0) + Glycerol 3-phosphate => PGP(16:0/16:0) + Hydrogen Ion + Cytidine monophosphate; enzyme: CDP-diacylglycerol--glycerol-3-phosphate 3-phosphatidyltransferase (PGS1)
3. PGP(16:0/16:0) + water => phosphate + PG(16:0/16:0); enzyme: Phosphatidylglycerophosphatase GEP4, mitochondrial (GEP4)
4. PG(16:0/16:0) + CDP-DG(20:0/27:1(11Z)) => Cytidine monophosphate + Hydrogen Ion + CL(10:0/15:0/20:0/27:1(11Z)); enzyme: Cardiolipin synthase (CRD1)
5. CL(10:0/15:0/20:0/27:1(11Z)) => 1-MLCL(0:0/10:0/15:0/20:0); enzyme: Cld1p (N1P9W4)
6. 2-MLCL(10:0/15:0/20:0/0:0) => CL(10:0/15:0/20:0/27:1(11Z)); enzyme: Taz1p (N1NWI7)